# Biosynthesis of various plant secondary metabolites - Methanobacterium sp. MZ-A1
KEGG pathway metn00999
Organism: Methanobacterium sp. MZ-A1 (Prokaryotes > Archaea > Methanobacteriota > Methanobacterium)
Derived from the reference map by orthology, which does not show that the pathway is active here.
Class: Metabolism > Biosynthesis of other secondary metabolites

Reactions
  L-Methionine => S-Adenosyl-L-methionine. Orthophosphate + Diphosphate + S-Adenosyl-L-methionine <=> ATP + L-Methionine + H2O (R00177, EC 2.5.1.6). Catalysed by S-adenosylmethionine synthetase: BK008_04710.
  3-Dehydroshikimate => 3,5-Dehydroshikimate. 3-Dehydroshikimate + NADP+ <=> 3,5-Dehydroshikimate + NADPH + H+ (R12885, EC 1.1.1.25). Catalysed by shikimate dehydrogenase: BK008_01335.
